Sphingolipid metabolism in Clostridioides difficile QCD 66c26
Subsystem of AGORA2 Clostridioides difficile QCD 66c26, a genome-scale metabolic model of Clostridioides difficile QCD 66c26, version 2.01. It holds 6 reactions and 9 genes.

reaction | equation | compartment | EC | gene rule | PMID
N-Acetyl-D-galactosaminyl-(N-acetylneuraminyl)-D-galactosyl-D-glucosylceramide Hydrolase | N-Acetyl-D-galactosaminyl-1,4-beta-N-acetylneuraminyl-2,3-alpha-D- galactosyl-1,4-beta-D-glucosylceramide + H2O ⇌ N-acetylneuraminate + GA2 | cytosol | - | QAC_RS0215625 or QAC_RS0202190 or WP_009887803.1 or QAC_RS0215425 or QAC_RS0204260 | -
(N-Acetylneuraminyl)-D-galactosyl-D-glucosylceramide hydrolase | beta-D-Galactosyl-1,4-beta-D-glucosylceramide + N-acetylneuraminate ⇌ alpha-N-acetylneuraminosyl-(2->3)-beta-D-galactosyl-(1->4)-beta-D-glucosylceramide(1-) + H2O | cytosol | - | QAC_RS0215625 or QAC_RS0202190 or QAC_RS0204260 or WP_009887803.1 or QAC_RS0215425 | -
Sphingomyelin Phosphodiesterase | H2O + sphingomyelin betaine → choline phosphate(1-) + N-acylsphingosine + H+ | cytosol | 3.1.4.12 | QAC_RS0203595 or QAC_RS0201330 or QAC_RS0203590 | -
S-Adenosyl-L-Methionine:Phosphodimethylethanolamine N-Methyltransferase | Phosphodimethylethanolamine + S-Adenosyl-L-methionine ⇌ S-Adenosyl-L-homocysteine + choline phosphate(1-) | cytosol | 2.1.1.103 | WP_009891947.1 | -
S-Adenosyl-L-Methionine:Methylethanolamine Phosphate N-Methyltransferase | N-methylethanolaminium phosphate(1-) + S-Adenosyl-L-methionine ⇌ Phosphodimethylethanolamine + S-Adenosyl-L-homocysteine + 2 H+ | cytosol | 2.1.1.103 | WP_009891947.1 | -
Sialidase, Cytosol (Neu2) | N-acetylneuraminosyl-D-galactosyl-N-acetyl-D-galactosaminyl-(N-acetylneuraminosyl)-D-galactosyl-D-glucosylceramide dianion + H2O → N-acetylneuraminate + ganglioside GM1 | cytosol | - | QAC_RS0204260 or QAC_RS0215425 or WP_009887803.1 or QAC_RS0202190 or QAC_RS0215625 | -